TBE6-bin-03_model_KBase_model (celawson87/reverseEcology): Pyrimidine metabolism
Organism: an organism or community that the file does not name
25 reactions and 32 genes.
The model file names no subsystems; reactions are grouped by the subsystem or pathway that their identifiers have in BiGG, VMH, KEGG or MetaCyc, so a group may be only a fragment of its pathway.

- ATP + CMP + H+ <=> ADP + CDP in the cytosol_0. ATP:CMP phosphotransferase (EC 2.7.4.14, 2.7.4.25), encoded by TBE6-bin-03.genome.CDS.1928 or TBE6-bin-03.genome.CDS.2130.
- CDP + trdrd => H2O + dCDP + trdox in the cytosol_0. 2'-Deoxycytidine diphosphate:oxidized-thioredoxin 2'-oxidoreductase (EC 1.17.4.1), encoded by ((TBE6-bin-03.genome.CDS.1460)) or ((TBE6-bin-03.genome.CDS.1461 or TBE6-bin-03.genome.CDS.2087)).
- ATP + dCDP <=> ADP + dCTP in the cytosol_0. ATP dCDP phosphotransferase (EC 2.7.4.6), encoded by TBE6-bin-03.genome.CDS.2308.
- H2O + H+ + dCTP => NH3 + dUTP in the cytosol_0. dCTP aminohydrolase (EC 3.5.4.13), encoded by TBE6-bin-03.genome.CDS.1644.
- ATP + dUDP <=> ADP + dUTP in the cytosol_0. ATP dUDP phosphotransferase (EC 2.7.4.6), encoded by TBE6-bin-03.genome.CDS.2308.
- H2O + dUTP => PPi + 2 H+ + dUMP in the cytosol_0. dUTP nucleotidohydrolase (EC 3.6.1.19, 3.6.1.23), encoded by ((TBE6-bin-03.genome.CDS.1321)) or ((TBE6-bin-03.genome.CDS.1812)).
- ATP + H+ + dUMP <=> ADP + dUDP in the cytosol_0. ATP dUMP phosphotransferase (EC 2.7.4.4, 2.7.4.9), encoded by TBE6-bin-03.genome.CDS.2526.
- 5-10-Methylenetetrahydrofolate + dUMP => dTMP + Dihydrofolate in the cytosol_0. 5,10-Methylenetetrahydrofolate:dUMP C-methyltransferase (EC 2.1.1.45), encoded by TBE6-bin-03.genome.CDS.1390.
- ATP + H+ + dCMP <=> ADP + dCDP in the cytosol_0. ATP dCMP phosphotransferase (EC 2.7.4.14, 2.7.4.25), encoded by TBE6-bin-03.genome.CDS.2130 or TBE6-bin-03.genome.CDS.1928.
- NADPH + H+ + trdox <=> NADP + trdrd in the cytosol_0. NADPH oxidized thioredoxin oxidoreductase (EC 1.6.4.5, 1.8.1.9), encoded by TBE6-bin-03.genome.CDS.1391.
- UDP + trdrd => H2O + dUDP + trdox in the cytosol_0. 2 Deoxyuridine 5 diphosphate oxidized thioredoxin 2 oxidoreductase (EC 1.17.4.1), encoded by ((TBE6-bin-03.genome.CDS.1460)) or ((TBE6-bin-03.genome.CDS.1461 or TBE6-bin-03.genome.CDS.2087)).
- ATP + CDP <=> ADP + CTP in the cytosol_0. ATP CDP phosphotransferase (EC 2.7.4.6), encoded by TBE6-bin-03.genome.CDS.2308.
- ATP + NH3 + UTP <=> ADP + Phosphate + CTP + 2 H+ in the cytosol_0. UTP:ammonia ligase(ADP-forming) (EC 6.3.4.2), encoded by ((TBE6-bin-03.genome.CDS.1379)) or ((TBE6-bin-03.genome.CDS.567)).
- H2O + CTP + H+ => NH3 + UTP in the cytosol_0. CTP aminohydrolase (EC 3.5.4.13), encoded by TBE6-bin-03.genome.CDS.1644.
- H2O + ATP + L-Glutamine + UTP => ADP + Phosphate + L-Glutamate + CTP + 2 H+ in the cytosol_0. UTP L glutamine amido ligase ADP forming (EC 6.3.4.2), encoded by ((TBE6-bin-03.genome.CDS.1379)) or ((TBE6-bin-03.genome.CDS.567)).
- ATP + UDP <=> ADP + UTP in the cytosol_0. ATP UDP phosphotransferase (EC 2.7.4.6), encoded by TBE6-bin-03.genome.CDS.2308.
- H+ + Orotidylic acid => CO2 + UMP in the cytosol_0. orotidine 5 phosphate carboxy lyase UMP forming (EC 4.1.1.23), encoded by TBE6-bin-03.genome.CDS.2175.
- ATP + H+ + UMP <=> ADP + UDP in the cytosol_0. ATP UMP phosphotransferase (EC 2.7.4.14, 2.7.4.22, 2.7.4.4), encoded by TBE6-bin-03.genome.CDS.2526.
- H2O + S-Dihydroorotate <=> H+ + N-Carbamoyl-L-aspartate in the cytosol_0. (S)-Dihydroorotate amidohydrolase (EC 3.5.2.3), encoded by TBE6-bin-03.genome.CDS.2352.
- ITP + Cytidine <=> CMP + H+ + IDP in the cytosol_0. ITP:cytidine 5'-phosphotransferase (EC 2.7.1.48), encoded by TBE6-bin-03.genome.CDS.1928 or TBE6-bin-03.genome.CDS.2130.
- Uracil + ribose-5-phosphate => H2O + Pseudouridine 5'-phosphate in the cytosol_0. uracil hydro lyase adding D ribose 5 phosphatepseudouridine 5 phosphate forming (EC 3.2.-.-, 4.2.1.70), encoded by ((TBE6-bin-03.genome.CDS.2036 or TBE6-bin-03.genome.CDS.1625 or TBE6-bin-03.genome.CDS.1624)) or ((TBE6-bin-03.genome.CDS.2535) and (TBE6-bin-03.genome.CDS.1896 or TBE6-bin-03.genome.CDS.1895) and (TBE6-bin-03.genome.CDS.2486)).
- H2O + 2 ATP + L-Glutamine + H2CO3 => 2 ADP + Phosphate + L-Glutamate + 2 H+ + Carbamoylphosphate in the cytosol_0. hydrogen carbonate L glutamine amido ligase ADP forming carbamate phosphorylating (EC 6.3.5.5), encoded by (TBE6-bin-03.genome.CDS.386 or TBE6-bin-03.genome.CDS.1262 or TBE6-bin-03.genome.CDS.1658) and (TBE6-bin-03.genome.CDS.1659 or TBE6-bin-03.genome.CDS.1263 or TBE6-bin-03.genome.CDS.1670).
- H2O + H+ + Deoxycytidine => NH3 + Deoxyuridine in the cytosol_0. Deoxycytidine aminohydrolase (EC 3.5.4.14, 3.5.4.5), encoded by TBE6-bin-03.genome.CDS.1771 or TBE6-bin-03.genome.CDS.1173 or TBE6-bin-03.genome.CDS.2480.
- ATP + dTDP <=> ADP + TTP in the cytosol_0. ATP dTDP phosphotransferase (EC 2.7.4.6), encoded by TBE6-bin-03.genome.CDS.2308.
- H2O + H+ + Cytidine => NH3 + Uridine in the cytosol_0. Cytidine aminohydrolase (EC 3.5.4.5), encoded by TBE6-bin-03.genome.CDS.1173 or TBE6-bin-03.genome.CDS.1771 or TBE6-bin-03.genome.CDS.2480.

Genes: TBE6-bin-03.genome.CDS.1928, TBE6-bin-03.genome.CDS.2130, TBE6-bin-03.genome.CDS.2308, TBE6-bin-03.genome.CDS.2175, TBE6-bin-03.genome.CDS.2352, TBE6-bin-03.genome.CDS.2036, TBE6-bin-03.genome.CDS.1625, TBE6-bin-03.genome.CDS.1624, TBE6-bin-03.genome.CDS.2535, TBE6-bin-03.genome.CDS.1896, TBE6-bin-03.genome.CDS.1895, TBE6-bin-03.genome.CDS.2486, TBE6-bin-03.genome.CDS.1379, TBE6-bin-03.genome.CDS.567, TBE6-bin-03.genome.CDS.1644, TBE6-bin-03.genome.CDS.386, TBE6-bin-03.genome.CDS.1262, TBE6-bin-03.genome.CDS.1658, TBE6-bin-03.genome.CDS.1659, TBE6-bin-03.genome.CDS.1263, TBE6-bin-03.genome.CDS.1670, TBE6-bin-03.genome.CDS.2526, TBE6-bin-03.genome.CDS.1771, TBE6-bin-03.genome.CDS.1173, TBE6-bin-03.genome.CDS.2480, TBE6-bin-03.genome.CDS.1460, TBE6-bin-03.genome.CDS.1461, TBE6-bin-03.genome.CDS.2087, TBE6-bin-03.genome.CDS.1321, TBE6-bin-03.genome.CDS.1812, TBE6-bin-03.genome.CDS.1391, TBE6-bin-03.genome.CDS.1390